One subsystem of OptFlux repository model iCG230, a genome-scale metabolic model of an organism that the file does not name: 6 reactions and 3 genes.

1. adenosylhomocysteinase, EC 3.3.1.1
   S-Adenosyl-L-homocysteine_C14H20N6O5S + H2O_H2O ⇌ Adenosine_C10H13N5O4 + L-Homocysteine_C4H9NO2S  (cytosol)

2. methionine synthase, EC 2.1.1.14
   5-Methyltetrahydrofolate + L-Homocysteine_C4H9NO2S ⇌ L-Methionine_C5H11NO2S + 5,6,7,8-Tetrahydrofolate  (cytosol)
   Genes: BPLAN_521
   Evidence: PMID 19880743

3. methionine adenosyltransferase, EC 2.5.1.6
   ATP_C10H12N5O13P3 + H2O_H2O + L-Methionine_C5H11NO2S → S-Adenosyl-L-methionine_C15H23N6O5S + Phosphate_HO4P + Diphosphate_HO7P2  (cytosol)
   Genes: BPLAN_295
   Evidence: PMID 19880743

4. homoserine O-succinyltransferase, EC 2.3.1.46
   L-Homoserine_C4H9NO3 + Succinyl-CoA_C25H35N7O19P3S → Coenzyme A_C21H32N7O16P3S + O-Succinyl-L-homoserine_C8H12NO6  (cytosol)

5. O-succinylhomoserine lyase (L-cysteine), EC 4.2.99.9
   L-Cysteine_C3H7NO2S + O-Succinyl-L-homoserine_C8H12NO6 → L-Cystathionine_C7H14N2O4S + H+_H + Succinate_C4H4O4  (cytosol)
   Genes: BPLAN_072
   Evidence: PMID 19880743

6. cystathionine b-lyase, EC 4.4.1.8
   L-Cystathionine_C7H14N2O4S + H2O_H2O → L-Homocysteine_C4H9NO2S + Ammonium_H4N + Pyruvate_C3H3O3  (cytosol)
   Genes: BPLAN_072
   Evidence: PMID 19880743

Subsystem: Methionine Metabolism